A KEGG organism pathway
Organism: Rhodococcus pseudokoreensis (Prokaryotes > Bacteria > Actinomycetota > Rhodococcus) (part 2 of 3)
The steps and any description are KEGG's general ones. This genome's genes are matched to them by orthology.

Further reactions:
- Obtusifoliol <=> 4alpha-Methyl-5alpha-ergosta-8,14,24(28)-trien-3beta-ol. Obtusifoliol + 3 [Reduced NADPH---hemoprotein reductase] + 3 Oxygen <=> 4alpha-Methyl-5alpha-ergosta-8,14,24(28)-trien-3beta-ol + Formate + 3 [Oxidized NADPH---hemoprotein reductase] + 4 H2O (R05731, EC 1.14.14.154). Catalysed by sterol 14alpha-demethylase: JWS13_18620.
- Lanosterol <=> 4,4-Dimethyl-5alpha-cholesta-8,14,24-trien-3beta-ol. Lanosterol + 3 [Reduced NADPH---hemoprotein reductase] + 3 Oxygen <=> 4,4-Dimethyl-5alpha-cholesta-8,14,24-trien-3beta-ol + Formate + 3 [Oxidized NADPH---hemoprotein reductase] + 4 H2O (R05640, EC 1.14.14.154). Catalysed by sterol 14alpha-demethylase: JWS13_18620.
- OPC8-CoA <=> trans-2-Enoyl-OPC8-CoA. OPC8-CoA + FAD <=> trans-2-Enoyl-OPC8-CoA + FADH2 (R07888, EC 1.3.3.6). Catalysed by acyl-CoA oxidase: JWS13_35390.
- 3-Oxo-OPC8-CoA <=> OPC6-CoA. OPC6-CoA + Acetyl-CoA <=> CoA + 3-Oxo-OPC8-CoA (R07891, EC 2.3.1.16). Catalysed by acetyl-CoA acyltransferase: JWS13_12100, JWS13_18585, JWS13_19210, JWS13_43270, JWS13_07260, JWS13_13855, JWS13_16715, JWS13_19760, JWS13_20275, JWS13_23325, JWS13_27220, JWS13_29385, JWS13_29490, JWS13_29600, JWS13_30670, JWS13_31815, JWS13_33910.
- OPC6-CoA <=> trans-2-Enoyl-OPC6-CoA. OPC6-CoA + FAD <=> trans-2-Enoyl-OPC6-CoA + FADH2 (R07892, EC 1.3.3.6). Catalysed by acyl-CoA oxidase: JWS13_35390.
- 3-Oxo-OPC6-CoA <=> OPC4-CoA. OPC4-CoA + Acetyl-CoA <=> CoA + 3-Oxo-OPC6-CoA (R07895, EC 2.3.1.16). Catalysed by acetyl-CoA acyltransferase: JWS13_12100, JWS13_18585, JWS13_19210, JWS13_43270, JWS13_07260, JWS13_13855, JWS13_16715, JWS13_19760, JWS13_20275, JWS13_23325, JWS13_27220, JWS13_29385, JWS13_29490, JWS13_29600, JWS13_30670, JWS13_31815, JWS13_33910.
- OPC4-CoA <=> trans-2-Enoyl-OPC4-CoA. OPC4-CoA + FAD <=> trans-2-Enoyl-OPC4-CoA + FADH2 (R07896, EC 1.3.3.6). Catalysed by acyl-CoA oxidase: JWS13_35390.
- 3-Oxo-OPC4-CoA <=> (+)-7-Isojasmonic acid CoA. (+)-7-Isojasmonic acid CoA + Acetyl-CoA <=> CoA + 3-Oxo-OPC4-CoA (R07899, EC 2.3.1.16). Catalysed by acetyl-CoA acyltransferase: JWS13_12100, JWS13_18585, JWS13_19210, JWS13_43270, JWS13_07260, JWS13_13855, JWS13_16715, JWS13_19760, JWS13_20275, JWS13_23325, JWS13_27220, JWS13_29385, JWS13_29490, JWS13_29600, JWS13_30670, JWS13_31815, JWS13_33910.
- Acetyl-CoA <=> Acetoacetyl-CoA. 2 Acetyl-CoA <=> CoA + Acetoacetyl-CoA (R00238, EC 2.3.1.16, 2.3.1.9). Catalysed by acetyl-CoA C-acetyltransferase: JWS13_04060, JWS13_05030, JWS13_05445, JWS13_11975, JWS13_12100, JWS13_12665, JWS13_13195, JWS13_15145, JWS13_15765, JWS13_16090, JWS13_18560, JWS13_18585, JWS13_18790, JWS13_19210, JWS13_22040, JWS13_23635, JWS13_26375, JWS13_26850, JWS13_27230, JWS13_28950, JWS13_28960, JWS13_31150, JWS13_31160, JWS13_31455, JWS13_32380, JWS13_35030, JWS13_36240, JWS13_37875, JWS13_38680, JWS13_39555, JWS13_43270, JWS13_45070; acetyl-CoA acyltransferase: JWS13_12100, JWS13_18585, JWS13_19210, JWS13_43270, JWS13_07260, JWS13_13855, JWS13_16715, JWS13_19760, JWS13_20275, JWS13_23325, JWS13_27220, JWS13_29385, JWS13_29490, JWS13_29600, JWS13_30670, JWS13_31815, JWS13_33910.
- (S)-3-Hydroxy-3-methylglutaryl-CoA <=> (R)-Mevalonate. (R)-Mevalonate + CoA + 2 NAD+ <=> (S)-3-Hydroxy-3-methylglutaryl-CoA + 2 NADH + 2 H+ (R02081, EC 1.1.1.88). Catalysed by hydroxymethylglutaryl-CoA reductase: JWS13_01220, JWS13_15810.
- 2-Phosphoglycolate <=> Glycolate. 2-Phosphoglycolate + H2O <=> Glycolate + Orthophosphate (R01334, EC 3.1.3.18). Catalysed by phosphoglycolate phosphatase: JWS13_40285.
- Glycolate + Oxygen <=> Glyoxylate + Hydrogen peroxide (R00475, EC 1.1.3.15). Catalysed by glycolate dehydrogenase FAD-linked subunit: JWS13_04870, JWS13_04915, JWS13_25510, JWS13_26870, JWS13_38025; glycolate dehydrogenase iron-sulfur subunit: JWS13_04905.
- Hydrogen peroxide <=> Oxygen. 2 Hydrogen peroxide <=> Oxygen + 2 H2O (R00009, EC 1.11.1.6). Catalysed by catalase: JWS13_11495, JWS13_21610, JWS13_23985, JWS13_25455, JWS13_29680.
- Glyoxylate + L-Glutamate <=> 2-Oxoglutarate + Glycine. Glycine + 2-Oxoglutarate <=> Glyoxylate + L-Glutamate (R00372, EC 2.6.1.-). Catalysed by 2-aminoadipate transaminase: JWS13_09835.
- Glycine <=> L-Serine. 5,10-Methylenetetrahydrofolate + Glycine + H2O <=> Tetrahydrofolate + L-Serine (R00945, EC 2.1.2.1). Catalysed by glycine hydroxymethyltransferase: JWS13_11880, JWS13_29260, JWS13_36520.
- Hydroxypyruvate <=> D-Glycerate. D-Glycerate + NAD+ <=> Hydroxypyruvate + NADH + H+ (R01388, EC 1.1.1.26). Catalysed by glyoxylate reductase: JWS13_17385.
- Glycine <=> Ammonia. Glycine + Tetrahydrofolate + NAD+ <=> 5,10-Methylenetetrahydrofolate + Ammonia + CO2 + NADH + H+ (R01221, EC 1.4.1.27). Catalysed by glycine cleavage system P protein (glycine dehydrogenase): gcvP (JWS13_29275), gcvP (JWS13_41715); dihydrolipoyl dehydrogenase: lpdA (JWS13_15655), lpdA (JWS13_18870), lpdA (JWS13_27000), lpdA (JWS13_27940), lpdA (JWS13_29285), lpdA (JWS13_34675); glycine cleavage system T protein (aminomethyltransferase): gcvT (JWS13_29270), gcvT (JWS13_40470); glycine cleavage system H protein: gcvH (JWS13_29265), JWS13_36480, gcvH (JWS13_41690).
- 2-Polyprenyl-6-hydroxyphenol <=> 2-Polyprenyl-6-methoxyphenol. 2-Polyprenyl-6-hydroxyphenol + S-Adenosyl-L-methionine <=> 2-Polyprenyl-6-methoxyphenol + S-Adenosyl-L-homocysteine (R08769, EC 2.1.1.222). Catalysed by 2-polyprenyl-6-hydroxyphenyl methylase / 3-demethylubiquinone-9 3-methyltransferase: ubiG (JWS13_16540).
- 2-Methoxy-6-all-trans-polyprenyl-1,4-benzoquinol <=> 5-Methoxy-2-methyl-3-(all-trans-polyprenyl)benzene-1,4-diol. S-Adenosyl-L-methionine + 2-Methoxy-6-all-trans-polyprenyl-1,4-benzoquinol <=> S-Adenosyl-L-homocysteine + 5-Methoxy-2-methyl-3-(all-trans-polyprenyl)benzene-1,4-diol (R09737, EC 2.1.1.201). Catalysed by demethylmenaquinone methyltransferase / 2-methoxy-6-polyprenyl-1,4-benzoquinol methylase: JWS13_35645.
- 3-Demethylubiquinol <=> Ubiquinol. S-Adenosyl-L-methionine + 3-Demethylubiquinol <=> S-Adenosyl-L-homocysteine + Ubiquinol (R12657, EC 2.1.1.64). Catalysed by 2-polyprenyl-6-hydroxyphenyl methylase / 3-demethylubiquinone-9 3-methyltransferase: ubiG.
- D-Fructose 6-phosphate <=> D-Mannose 6-phosphate. D-Mannose 6-phosphate <=> D-Fructose 6-phosphate (R00772, EC 5.3.1.8). Catalysed by mannose-6-phosphate isomerase: manA (JWS13_09565).
- D-Mannose 6-phosphate <=> D-Mannose 1-phosphate (R01818, EC 5.4.2.8). Catalysed by phosphomannomutase: JWS13_09575, JWS13_09870.
- D-Mannose 1-phosphate <=> GDP-mannose. GTP + D-Mannose 1-phosphate <=> Diphosphate + GDP-mannose (R00885, EC 2.7.7.13). Catalysed by mannose-1-phosphate guanylyltransferase: JWS13_09610.
- L-Galactose <=> L-Galactono-1,4-lactone. L-Galactose + NAD+ <=> L-Galactono-1,4-lactone + NADH + H+ (R07675, EC 1.1.1.122). Catalysed by D-threo-aldose 1-dehydrogenase: JWS13_33295.
- Anthraniloyl-CoA <=> 2-Methylquinolin-4-ol. Anthraniloyl-CoA + 2 Malonyl-CoA <=> 2-Methylquinolin-4-ol + 3 CO2 + 3 CoA (R12049, EC 2.3.1.-). Catalysed by acyl carrier protein: JWS13_40205.
- Indoleglycerol phosphate <=> Indole. Indoleglycerol phosphate <=> Indole + D-Glyceraldehyde 3-phosphate (R02340, EC 4.2.1.20). Catalysed by tryptophan synthase alpha chain: JWS13_41160; tryptophan synthase beta chain: trpB; tryptophan synthase beta chain: JWS13_20515.
- L-Methionine <=> S-Adenosyl-L-methionine. Orthophosphate + Diphosphate + S-Adenosyl-L-methionine <=> ATP + L-Methionine + H2O (R00177, EC 2.5.1.6). Catalysed by S-adenosylmethionine synthetase: JWS13_06720.
- L-4-Hydroxyphenylglycine + L-Arginine + L-Serine <=> Nocardicin G. 5 ATP + 3 L-4-Hydroxyphenylglycine + L-Arginine + L-Serine + H2O <=> 5 AMP + 5 Diphosphate + Nocardicin G + L-4-Hydroxyphenylglycyl-L-arginine (R10880). Catalysed by MbtH protein: JWS13_18395.
- L-Serine <=> O-Acetyl-L-serine. L-Serine + Acetyl-CoA <=> O-Acetyl-L-serine + CoA (R00586, EC 2.3.1.30). Catalysed by serine O-acetyltransferase: JWS13_14395.
- delta-Carotene <=> alpha-Carotene (R06962, EC 5.5.1.19). Catalysed by lycopene beta-cyclase: JWS13_06495.
- Fe-coproporphyrin III <=> Heme. Fe-coproporphyrin III + 2 Hydrogen peroxide <=> Heme + 2 CO2 + 4 H2O (R11522, EC 1.3.98.5). Catalysed by hydrogen peroxide-dependent heme synthase: JWS13_07225.
- L-Arogenate <=> L-Phenylalanine. L-Arogenate <=> L-Phenylalanine + H2O + CO2 (R00691, EC 4.2.1.51). Catalysed by prephenate dehydratase: pheA.
- 3-Dehydroshikimate <=> 3,4-Dihydroxybenzoate. 3-Dehydroshikimate <=> 3,4-Dihydroxybenzoate + H2O (R01627, EC 4.2.1.118). Catalysed by 3-dehydroshikimate dehydratase: JWS13_39405.
- trans,trans-Farnesyl diphosphate <=> di-trans,poly-cis-Undecaprenyl diphosphate. trans,trans-Farnesyl diphosphate + 8 Isopentenyl diphosphate <=> di-trans,poly-cis-Undecaprenyl diphosphate + 8 Diphosphate (R06447, EC 2.5.1.31). Catalysed by undecaprenyl diphosphate synthase: JWS13_40090.
- Lanosterol <=> 4,4-Dimethyl-5alpha-cholesta-8,14,24-trien-3beta-ol. Lanosterol + 6 Reduced ferredoxin + 6 H+ + 3 Oxygen <=> 4,4-Dimethyl-5alpha-cholesta-8,14,24-trien-3beta-ol + Formate + 6 Oxidized ferredoxin + 4 H2O (R12323, EC 1.14.15.36). Catalysed by sterol 14alpha-demethylase: JWS13_18620.
- Acyl-carrier protein + Malonyl-CoA <=> Malonyl-[acyl-carrier protein]. Malonyl-CoA + Acyl-carrier protein <=> CoA + Malonyl-[acyl-carrier protein] (R01626, EC 2.3.1.39). Catalysed by [acyl-carrier-protein] S-malonyltransferase: JWS13_40210.
- Links Long-chain acyl-[acyl-carrier protein] + Malonyl-[acyl-carrier protein] and Acyl-carrier protein + Long-chain 3-oxoacyl-[acyl-carrier protein]. Long-chain acyl-[acyl-carrier protein] + Malonyl-[acyl-carrier protein] <=> Long-chain 3-oxoacyl-[acyl-carrier protein] + CO2 + Acyl-carrier protein (R13258, EC 2.3.1.293). Catalysed by meromycolic acid 3-oxoacyl-[acyl-carrier protein] synthase I: JWS13_38335, JWS13_40200.
- Links Very-long-chain acyl-[acyl-carrier protein] + Malonyl-[acyl-carrier protein] and Acyl-carrier protein + Very-long-chain 3-oxoacyl-[acyl-carrier protein]. Very-long-chain acyl-[acyl-carrier protein] + Malonyl-[acyl-carrier protein] <=> Very-long-chain 3-oxoacyl-[acyl-carrier protein] + CO2 + Acyl-carrier protein (R13262, EC 2.3.1.293). Catalysed by meromycolic acid 3-oxoacyl-[acyl-carrier protein] synthase I: JWS13_38335, JWS13_40200.
- Ultra-long-chain mono-unsaturated acyl-[acyl-carrier protein] + Malonyl-[acyl-carrier protein] <=> Ultra-long-chain mono-unsaturated 3-oxo-fatty acyl-[acyl-carrier protein]. Ultra-long-chain mono-unsaturated acyl-[acyl-carrier protein] + Malonyl-[acyl-carrier protein] <=> Ultra-long-chain mono-unsaturated 3-oxo-fatty acyl-[acyl-carrier protein] + CO2 + Acyl-carrier protein (R13266, EC 2.3.1.293). Catalysed by meromycolic acid 3-oxoacyl-[acyl-carrier protein] synthase I: JWS13_38335, JWS13_40200.
- Ultra-long-chain mono-unsaturated 3-oxo-fatty acyl-[acyl-carrier protein] <=> Ultra-long-chain mono-unsaturated (3R)-3-hydroxyacyl-[acyl-carrier protein]. Ultra-long-chain mono-unsaturated (3R)-3-hydroxyacyl-[acyl-carrier protein] + NADP+ <=> Ultra-long-chain mono-unsaturated 3-oxo-fatty acyl-[acyl-carrier protein] + NADPH + H+ (R13267, EC 1.1.1.-). Catalysed by meromycolic acid 3-oxoacyl-[acyl-carrier protein] reductase: fabG (JWS13_05275), JWS13_06445.
- Ultra-long-chain mono-unsaturated (3R)-3-hydroxyacyl-[acyl-carrier protein] <=> Ultra-long-chain mono-unsaturated trans-2-enoyl-[acyl-carrier protein]. Ultra-long-chain mono-unsaturated (3R)-3-hydroxyacyl-[acyl-carrier protein] <=> Ultra-long-chain mono-unsaturated trans-2-enoyl-[acyl-carrier protein] + H2O (R13268, EC 4.2.1.-). Catalysed by meromycolic acid (3R)-3-hydroxyacyl-[acyl-carrier protein] dehydratase HadA: JWS13_35690; meromycolic acid (3R)-3-hydroxyacyl-[acyl-carrier protein] dehydratase HadB: hadB (JWS13_35695).
- Ultra-long-chain mono-unsaturated trans-2-enoyl-[acyl-carrier protein] <=> Ultra-long-chain mono-unsaturated acyl-[acyl-carrier protein]. Ultra-long-chain mono-unsaturated acyl-[acyl-carrier protein] + NAD+ <=> Ultra-long-chain mono-unsaturated trans-2-enoyl-[acyl-carrier protein] + NADH + H+ (R13269, EC 1.3.1.118). Catalysed by meromycolic acid enoyl-[acyl-carrier protein] reductase: fabI (JWS13_06440).
- Ultra-long-chain di-unsaturated 3-oxo-fatty acyl-[acyl-carrier protein] <=> Ultra-long-chain di-unsaturated (3R)-3-hydroxyacyl-[acyl-carrier protein]. Ultra-long-chain di-unsaturated (3R)-3-hydroxyacyl-[acyl-carrier protein] + NADP+ <=> Ultra-long-chain di-unsaturated 3-oxo-fatty acyl-[acyl-carrier protein] + NADPH + H+ (R13271, EC 1.1.1.-). Catalysed by meromycolic acid 3-oxoacyl-[acyl-carrier protein] reductase: fabG, JWS13_06445.
- Ultra-long-chain di-unsaturated (3R)-3-hydroxyacyl-[acyl-carrier protein] <=> Ultra-long-chain di-unsaturated trans-2-enoyl-[acyl-carrier protein]. Ultra-long-chain di-unsaturated (3R)-3-hydroxyacyl-[acyl-carrier protein] <=> Ultra-long-chain di-unsaturated trans-2-enoyl-[acyl-carrier protein] + H2O (R13272, EC 4.2.1.-). Catalysed by meromycolic acid (3R)-3-hydroxyacyl-[acyl-carrier protein] dehydratase HadB: hadB.
- Ultra-long-chain di-unsaturated trans-2-enoyl-[acyl-carrier protein] <=> Ultra-long-chain di-unsaturated acyl-[acyl-carrier protein]. Ultra-long-chain di-unsaturated acyl-[acyl-carrier protein] + NAD+ <=> Ultra-long-chain di-unsaturated trans-2-enoyl-[acyl-carrier protein] + NADH + H+ (R13273, EC 1.3.1.118). Catalysed by meromycolic acid enoyl-[acyl-carrier protein] reductase: fabI.
- Acetyl-CoA <=> Malonyl-CoA. ATP + Acetyl-CoA + HCO3- <=> ADP + Orthophosphate + Malonyl-CoA (R00742, EC 6.4.1.2). Catalysed by acetyl-CoA carboxylase, biotin carboxylase subunit: JWS13_24190, JWS13_27665, JWS13_31730; acetyl-CoA carboxylase biotin carboxyl carrier protein: JWS13_09440, JWS13_27660, JWS13_31735; acetyl-CoA/propionyl-CoA/long-chain acyl-CoA carboxylase, biotin carboxylase, biotin carboxyl carrier protein: JWS13_09735, JWS13_15020, JWS13_24705; acetyl-CoA/propionyl-CoA carboxylase carboxyl transferase subunit: JWS13_40195.
- Acetaldehyde <=> Acetate. Acetaldehyde + NAD+ + H2O <=> Acetate + NADH + H+ (R00710, EC 1.2.1.3). Catalysed by aldehyde dehydrogenase (NAD+): JWS13_05020, JWS13_14980, JWS13_15070, JWS13_16185, JWS13_18680, JWS13_19450, JWS13_19870, JWS13_28055, JWS13_28260, JWS13_28350, JWS13_28355, JWS13_28445, JWS13_28680, JWS13_28710, JWS13_28835, JWS13_30585, JWS13_31365, JWS13_32505, JWS13_32675, JWS13_35050, JWS13_37040, JWS13_42505.
- Acetate <=> Acetyl-CoA. ATP + Acetate + CoA <=> AMP + Diphosphate + Acetyl-CoA (R00235, EC 6.2.1.1). Catalysed by acetyl-CoA synthetase: JWS13_08290, acs (JWS13_21490), JWS13_26180, JWS13_28775, JWS13_30645, JWS13_36610, JWS13_37895.
- Propanoyl-CoA + Acetyl-CoA <=> 2-Methylacetoacetyl-CoA. Propanoyl-CoA + Acetyl-CoA <=> CoA + 2-Methylacetoacetyl-CoA (R00927, EC 2.3.1.16). Catalysed by acetyl-CoA acyltransferase: JWS13_12100, JWS13_18585, JWS13_19210, JWS13_43270, JWS13_07260, JWS13_13855, JWS13_16715, JWS13_19760, JWS13_20275, JWS13_23325, JWS13_27220, JWS13_29385, JWS13_29490, JWS13_29600, JWS13_30670, JWS13_31815, JWS13_33910.
- cis-beta-D-Glucosyl-2-hydroxycinnamate <=> cis-2-Hydroxycinnamate. cis-beta-D-Glucosyl-2-hydroxycinnamate + H2O <=> cis-2-Hydroxycinnamate + D-Glucose (R04998, EC 3.2.1.21). Catalysed by beta-glucosidase: JWS13_41055.
- Acetaldehyde <=> Acetate. Acetaldehyde + NADP+ + H2O <=> Acetate + NADPH + H+ (R00711, EC 1.2.1.5, 1.2.1.-). Catalysed by aldehyde dehydrogenase (NAD(P)+): JWS13_37225; aldehyde dehydrogenase: JWS13_10805.
- Malonyl-CoA <=> Dodecanoyl-[acyl-carrier protein]. Malonyl-CoA + Acetyl-CoA <=> Dodecanoyl-[acyl-carrier protein] (R11671). Catalysed by 3-oxoacyl-[acyl-carrier protein] reductase: JWS13_14970, JWS13_16095, JWS13_17465, JWS13_20750, JWS13_25780, fabG (JWS13_28935), JWS13_29590, JWS13_29890, JWS13_30665, fabG (JWS13_31190), fabG (JWS13_31450), fabG (JWS13_33645), JWS13_33675, JWS13_35010, JWS13_37285, JWS13_37885, fabG (JWS13_42345); [acyl-carrier-protein] S-malonyltransferase: JWS13_40210.
- Pyruvate <=> Phosphoenolpyruvate. ATP + Pyruvate + H2O <=> AMP + Phosphoenolpyruvate + Orthophosphate (R00199, EC 2.7.9.2). Catalysed by pyruvate, water dikinase: ppsA (JWS13_18045).
- Pyruvate <=> Phosphoenolpyruvate. ATP + Pyruvate <=> ADP + Phosphoenolpyruvate (R00200, EC 2.7.1.40). Catalysed by pyruvate kinase: pyk (JWS13_04895), pyk (JWS13_29065), pyk (JWS13_32115), pyk (JWS13_41185).
- Pyruvate <=> Acetyl-CoA. Pyruvate + CoA + NAD+ <=> Acetyl-CoA + CO2 + NADH + H+ (R00209, EC 1.2.1.104). Catalysed by pyruvate dehydrogenase E1 component: JWS13_01330, JWS13_28010, aceE (JWS13_32110), aceE (JWS13_40220), JWS13_43185; dihydrolipoyl dehydrogenase: lpdA; pyruvate dehydrogenase E2 component (dihydrolipoyllysine-residue acetyltransferase): JWS13_15650, sucB (JWS13_40455).
- Pyruvate <=> Acetyl-CoA. 2 Reduced ferredoxin + Acetyl-CoA + CO2 + 2 H+ <=> 2 Oxidized ferredoxin + Pyruvate + CoA (R01196, EC 1.2.7.11). Catalysed by 2-oxoglutarate/2-oxoacid ferredoxin oxidoreductase subunit alpha: JWS13_33405; 2-oxoglutarate/2-oxoacid ferredoxin oxidoreductase subunit beta: JWS13_33410.
- Oxaloacetate <=> Phosphoenolpyruvate. GTP + Oxaloacetate <=> GDP + Phosphoenolpyruvate + CO2 (R00431, EC 4.1.1.32). Catalysed by phosphoenolpyruvate carboxykinase (GTP): JWS13_16195.
- Oxaloacetate <=> Phosphoenolpyruvate. ITP + Oxaloacetate <=> IDP + Phosphoenolpyruvate + CO2 (R00726, EC 4.1.1.32). Catalysed by phosphoenolpyruvate carboxykinase (GTP): JWS13_16195.
- Sinapyl alcohol <=> Syringyl lignin (R03919, EC 1.11.1.21). Catalysed by catalase-peroxidase: katG (JWS13_15685).
- Dopamine <=> 3,4-Dihydroxyphenylacetaldehyde. Dopamine + H2O + Oxygen <=> 3,4-Dihydroxyphenylacetaldehyde + Ammonia + Hydrogen peroxide (R04300, EC 1.4.3.21, 1.4.3.4). Catalysed by monoamine oxidase: JWS13_37050; primary-amine oxidase: JWS13_13620, JWS13_31950.
- (S)-4-Hydroxymandelate <=> 4-Hydroxyphenylglyoxylate. (S)-4-Hydroxymandelate + Oxygen <=> 4-Hydroxyphenylglyoxylate + Hydrogen peroxide (R06633, EC 1.1.3.46). Catalysed by 4-hydroxymandelate oxidase: JWS13_19495.
- L-Tyrosine <=> 3-(4-Hydroxyphenyl)pyruvate. L-Tyrosine + 2-Oxoglutarate <=> 3-(4-Hydroxyphenyl)pyruvate + L-Glutamate (R00734, EC 2.6.1.9). Catalysed by histidinol-phosphate aminotransferase: hisC, JWS13_39940, JWS13_40290, JWS13_41070.
- Coniferyl alcohol <=> Guaiacyl lignin (R02596, EC 1.11.1.21). Catalysed by catalase-peroxidase: katG.
- 4-Coumaryl alcohol <=> p-Hydroxyphenyl lignin (R04007, EC 1.11.1.21). Catalysed by catalase-peroxidase: katG.
- all-trans-Neurosporene <=> beta-Zeacarotene (R04801, EC 5.5.1.19). Catalysed by lycopene beta-cyclase: JWS13_06495.
- Isopentenyl diphosphate + Geranyl diphosphate <=> 2-cis,6-trans-Farnesyl diphosphate. Geranyl diphosphate + Isopentenyl diphosphate <=> 2-cis,6-trans-Farnesyl diphosphate + Diphosphate (R08528, EC 2.5.1.68). Catalysed by short-chain Z-isoprenyl diphosphate synthase: JWS13_11895.
- Dimethylallyl diphosphate <=> tRNA containing 6-isopentenyladenosine. Dimethylallyl diphosphate + tRNA adenine <=> Diphosphate + tRNA containing 6-isopentenyladenosine (R01122, EC 2.5.1.75). Catalysed by tRNA dimethylallyltransferase: miaA (JWS13_07645).
- Dimethylallyl diphosphate <=> 1-Hydroxy-2-methyl-2-butenyl 4-diphosphate. Dimethylallyl diphosphate + 2 Oxidized ferredoxin + H2O <=> 1-Hydroxy-2-methyl-2-butenyl 4-diphosphate + 2 Reduced ferredoxin + 2 H+ (R08210, EC 1.17.7.4). Catalysed by 4-hydroxy-3-methylbut-2-en-1-yl diphosphate reductase: JWS13_11825.
- Menaquinone <=> Menaquinol. Menaquinone + H+ + NADH <=> Menaquinol + NAD+ (R02964, EC 1.6.5.2). Catalysed by NAD(P)H dehydrogenase (quinone): JWS13_09395; NAD(P)H dehydrogenase (quinone): JWS13_24730, JWS13_34690.
- (2S,3S)-2,3-Dihydro-2,3-dihydroxybenzoate <=> 2,3-Dihydroxybenzoate. (2S,3S)-2,3-Dihydro-2,3-dihydroxybenzoate + NAD+ <=> 2,3-Dihydroxybenzoate + NADH + H+ (R01505, EC 1.3.1.28). Catalysed by 2,3-dihydro-2,3-dihydroxybenzoate dehydrogenase: JWS13_18030, JWS13_26780.
- 2,3-Dihydroxybenzoate <=> Enterochelin. 6 ATP + 3 2,3-Dihydroxybenzoate + 3 L-Serine <=> Enterochelin + 6 AMP + 6 Diphosphate (R07644, EC 6.3.2.14). Catalysed by enterobactin synthetase component D / holo-[acyl-carrier protein] synthase: JWS13_08030; 2,3-dihydroxybenzoate---[aryl-carrier protein] ligase: JWS13_18035.
- Phylloquinol <=> Phylloquinone. Phylloquinone + NADH + H+ <=> Phylloquinol + NAD+ (R03816, EC 1.6.5.2). Catalysed by NAD(P)H dehydrogenase (quinone): JWS13_09395; NAD(P)H dehydrogenase (quinone): JWS13_24730, JWS13_34690.
- Diacetyl <=> (S)-Acetoin. Diacetyl + NADH + H+ <=> (S)-Acetoin + NAD+ (R09078, EC 1.1.1.304). Catalysed by meso-butanediol dehydrogenase / (S,S)-butanediol dehydrogenase / diacetyl reductase: JWS13_15675.
- L-Valine <=> 3-Methyl-2-oxobutanoic acid. L-Valine + Pyruvate <=> 3-Methyl-2-oxobutanoic acid + L-Alanine (R01215, EC 2.6.1.66). Catalysed by alanine-synthesizing transaminase: JWS13_14270.
- L-Valine <=> 3-Methyl-2-oxobutanoic acid. L-Valine + H2O + NAD+ <=> 3-Methyl-2-oxobutanoic acid + Ammonia + NADH + H+ (R01434, EC 1.4.1.23). Catalysed by valine dehydrogenase (NAD+): JWS13_37855.
- 2-Oxoglutarate <=> Succinyl-CoA. 2 Reduced ferredoxin + Succinyl-CoA + CO2 + 2 H+ <=> 2 Oxidized ferredoxin + 2-Oxoglutarate + CoA (R01197, EC 1.2.7.11, 1.2.7.3). Catalysed by 2-oxoglutarate/2-oxoacid ferredoxin oxidoreductase subunit alpha: JWS13_33405; 2-oxoglutarate/2-oxoacid ferredoxin oxidoreductase subunit beta: JWS13_33410.
- 2-Oxoglutarate <=> Succinyl-CoA. 2-Oxoglutarate + CoA + NAD+ <=> Succinyl-CoA + CO2 + NADH + H+ (R08549, EC 1.2.1.105). Catalysed by dihydrolipoyl dehydrogenase: lpdA; 2-oxoglutarate dehydrogenase E2 component (dihydrolipoamide succinyltransferase): JWS13_01325, JWS13_43190; multifunctional 2-oxoglutarate metabolism enzyme: JWS13_11140.
- L-Glutamate <=> 2-Oxoglutarate. 2 L-Glutamate + NADP+ <=> L-Glutamine + 2-Oxoglutarate + NADPH + H+ (R00114, EC 1.4.1.13). Catalysed by glutamate synthase (NADPH) large chain: gltB (JWS13_24830), JWS13_36900, gltB (JWS13_41175); glutamate synthase (NADPH) small chain: JWS13_24825, JWS13_41180.
- L-Glutamate <=> L-Glutamyl 5-phosphate. ATP + L-Glutamate <=> ADP + L-Glutamyl 5-phosphate (R00239, EC 2.7.2.11). Catalysed by glutamate 5-kinase: JWS13_39675.
- L-Glutamate <=> N-Acetyl-L-glutamate. Acetyl-CoA + L-Glutamate <=> CoA + N-Acetyl-L-glutamate (R00259, EC 2.3.1.1). Catalysed by amino-acid N-acetyltransferase: JWS13_07755; glutamate N-acetyltransferase / amino-acid N-acetyltransferase: argJ (JWS13_41445); N-acetylglutamate synthase: JWS13_34500.
- N-Acetyl-L-glutamate <=> N-Acetyl-L-glutamate 5-phosphate. ATP + N-Acetyl-L-glutamate <=> ADP + N-Acetyl-L-glutamate 5-phosphate (R02649, EC 2.7.2.8). Catalysed by acetylglutamate kinase: argB (JWS13_41450).
- L-Glutamate + L-Aspartate 4-semialdehyde <=> 2-Oxoglutarate + L-2,4-Diaminobutanoate (R06977, EC 2.6.1.76). Catalysed by diaminobutyrate-2-oxoglutarate transaminase: ectB (JWS13_39695).
- Uroporphyrinogen I <=> Coproporphyrinogen I. Uroporphyrinogen I <=> Coproporphyrinogen I + 4 CO2 (R04972, EC 4.1.1.37). Catalysed by uroporphyrinogen decarboxylase: hemE.
- Coproporphyrinogen III <=> Coproporphyrin III. Coproporphyrinogen III + 3 Oxygen <=> Coproporphyrin III + 3 Hydrogen peroxide (R04178, EC 1.3.3.15). Catalysed by protoporphyrinogen/coproporphyrinogen III oxidase: JWS13_07230.
- Protoporphyrin <=> Magnesium protoporphyrin. ATP + Protoporphyrin + Magnesium cation + H2O <=> ADP + Orthophosphate + Magnesium protoporphyrin + 2 H+ (R03877, EC 6.6.1.1). Catalysed by magnesium chelatase subunit D: JWS13_08230; magnesium chelatase subunit I: JWS13_13660.
- Heme <=> Heme O. Heme + H2O + trans,trans-Farnesyl diphosphate <=> Heme O + Diphosphate (R07411, EC 2.5.1.141). Catalysed by heme o synthase: JWS13_06575.
- Heme O <=> Heme A. Heme O + H2O + 2 Acceptor <=> Heme A + 2 Reduced acceptor (R07412, EC 1.17.99.9). Catalysed by heme a synthase: JWS13_02855, JWS13_06560.
- Heme <=> Biliverdin. Heme + 6 Reduced ferredoxin + 3 Oxygen + 6 H+ <=> Biliverdin + Fe2+ + CO + 6 Oxidized ferredoxin + 3 H2O (R11579, EC 1.14.15.20). Catalysed by heme oxygenase (biliverdin-producing, ferredoxin): JWS13_41810.
- Heme <=> Biliverdin-IX-delta. Heme + 3 Reduced acceptor + 3 Oxygen <=> Biliverdin-IX-delta + CO + Fe2+ + 3 Acceptor + 3 H2O (R11816, EC 1.14.99.58). Catalysed by heme oxygenase (biliverdin-IX-beta and delta-forming): JWS13_37660.
- 3-Phospho-D-glycerate <=> 3-Phospho-D-glyceroyl phosphate. ATP + 3-Phospho-D-glycerate <=> ADP + 3-Phospho-D-glyceroyl phosphate (R01512, EC 2.7.2.3). Catalysed by phosphoglycerate kinase: JWS13_06620.
- 3-Phospho-D-glycerate <=> 3-Phosphonooxypyruvate. 3-Phospho-D-glycerate + NAD+ <=> 3-Phosphonooxypyruvate + NADH + H+ (R01513, EC 1.1.1.95). Catalysed by D-3-phosphoglycerate dehydrogenase / 2-oxoglutarate reductase: JWS13_01010, JWS13_08735, JWS13_15255.
- L-Serine <=> Pyruvate. L-Serine <=> Pyruvate + Ammonia (R00220, EC 4.3.1.17, 4.3.1.19). Catalysed by L-serine dehydratase: JWS13_29255, JWS13_36475; threonine dehydratase: JWS13_11950, ilvA (JWS13_30355), JWS13_35875, ilvA (JWS13_40885).
- L-Serine <=> O-Phospho-L-serine. O-Phospho-L-serine + H2O <=> L-Serine + Orthophosphate (R00582, EC 3.1.3.3). Catalysed by phosphoserine phosphatase: serB (JWS13_08945), JWS13_28405.
- O-Phospho-L-serine <=> 3-Phosphonooxypyruvate. O-Phospho-L-serine + 2-Oxoglutarate <=> 3-Phosphonooxypyruvate + L-Glutamate (R04173, EC 2.6.1.52). Catalysed by phosphoserine aminotransferase: JWS13_17060.
- L-Serine <=> L-Cysteine. L-Serine + Hydrogen sulfide <=> L-Cysteine + H2O (R00891, EC 4.2.1.22). Catalysed by cystathionine beta-synthase: JWS13_11965, JWS13_42845.
- L-Serine <=> L-Cystathionine. L-Serine + L-Homocysteine <=> L-Cystathionine + H2O (R01290, EC 4.2.1.22). Catalysed by cystathionine beta-synthase: JWS13_11965, JWS13_42845.
- L-Cystathionine <=> L-Cysteine. L-Cystathionine + H2O <=> L-Cysteine + Ammonia + 2-Oxobutanoate (R01001, EC 4.4.1.1). Catalysed by cystathionine gamma-lyase: JWS13_08650.
- L-Homocysteine <=> L-Methionine. 5-Methyltetrahydrofolate + L-Homocysteine <=> Tetrahydrofolate + L-Methionine (R00946, EC 2.1.1.13). Catalysed by 5-methyltetrahydrofolate--homocysteine methyltransferase: metH (JWS13_41920).
- 2-(2'-Methylthio)ethylmalic acid <=> 3-(2'-Methylthio)ethylmalic acid (R08620, EC 4.2.1.170). Catalysed by 3-isopropylmalate/(R)-2-methylmalate dehydratase large subunit: leuC.
- 2-Oxo-5-methylthiopentanoic acid <=> Homomethionine. 2-Oxo-5-methylthiopentanoic acid + L-Amino acid <=> Homomethionine + 2-Oxo acid (R08622, EC 2.6.1.-). Catalysed by branched-chain amino acid aminotransferase: JWS13_20930, JWS13_40475.
- L-Homocysteine <=> L-Methionine. 5-Methyltetrahydropteroyltri-L-glutamate + L-Homocysteine <=> Tetrahydropteroyltri-L-glutamate + L-Methionine (R04405, EC 2.1.1.14). Catalysed by 5-methyltetrahydropteroyltriglutamate--homocysteine methyltransferase: JWS13_26955, metE (JWS13_34775).
- D-Glycerate <=> 2-Phospho-D-glycerate. D-Glycerate + ATP <=> 2-Phospho-D-glycerate + ADP (R08572, EC 2.7.1.165). Catalysed by glycerate 2-kinase: JWS13_04865, JWS13_14830, JWS13_29060, JWS13_32080, JWS13_40505.
- 2-Phospho-D-glycerate <=> Phosphoenolpyruvate. 2-Phospho-D-glycerate <=> Phosphoenolpyruvate + H2O (R00658, EC 4.2.1.11). Catalysed by enolase 1/2/3: eno (JWS13_01005), eno (JWS13_12840).
- 2-Phospho-D-glycerate <=> 3-Phospho-D-glycerate (R01518, EC 5.4.2.11). Catalysed by 2,3-bisphosphoglycerate-dependent phosphoglycerate mutase: JWS13_35265.
- Ammonia <=> L-Glutamine. L-Glutamine + H2O <=> L-Glutamate + Ammonia (R00256, EC 3.5.1.2, 6.3.5.5). Catalysed by glutaminase: glsA (JWS13_07315), glsA (JWS13_28065); carbamoyl-phosphate synthase large subunit: carB; carbamoyl-phosphate synthase small subunit: carA; phosphoribosylformylglycinamidine synthase subunit PurQ / glutaminase: purQ (JWS13_17895).
- L-Proline <=> (S)-1-Pyrroline-5-carboxylate. L-Proline + NAD+ <=> (S)-1-Pyrroline-5-carboxylate + NADH + H+ (R01248, EC 1.5.1.2). Catalysed by pyrroline-5-carboxylate reductase: JWS13_35315.
- L-Proline <=> (S)-1-Pyrroline-5-carboxylate. L-Proline + NADP+ <=> (S)-1-Pyrroline-5-carboxylate + NADPH + H+ (R01251, EC 1.5.1.2). Catalysed by pyrroline-5-carboxylate reductase: JWS13_35315.
- L-Proline <=> (S)-1-Pyrroline-5-carboxylate. L-Proline + Quinone <=> (S)-1-Pyrroline-5-carboxylate + Hydroquinone (R01253, EC 1.5.5.2). Catalysed by proline dehydrogenase: JWS13_01100, JWS13_11420, JWS13_19345.
- ATP + Glycerol <=> ADP + sn-Glycerol 3-phosphate (R00847, EC 2.7.1.30). Catalysed by glycerol kinase: glpK (JWS13_09830).
- Links sn-Glycerol 3-phosphate and Glycerol. sn-Glycerol 3-phosphate + H2O <=> Glycerol + Orthophosphate (R00841, EC 3.1.3.21). Catalysed by glycerol-1-phosphatase: JWS13_41535.
- Links 1-Acylglycerol and Glycerol. 1-Acylglycerol + H2O <=> Glycerol + Fatty acid (R01351, EC 3.1.1.23). Catalysed by acylglycerol lipase: JWS13_33565.
- Links D-Glyceraldehyde and D-Glycerate. D-Glyceraldehyde + NAD+ + H2O <=> D-Glycerate + NADH + H+ (R01752, EC 1.2.1.3). Catalysed by aldehyde dehydrogenase (NAD+): JWS13_05020, JWS13_14980, JWS13_15070, JWS13_16185, JWS13_18680, JWS13_19450, JWS13_19870, JWS13_28055, JWS13_28260, JWS13_28350, JWS13_28355, JWS13_28445, JWS13_28680, JWS13_28710, JWS13_28835, JWS13_30585, JWS13_31365, JWS13_32505, JWS13_32675, JWS13_35050, JWS13_37040, JWS13_42505.
- CDP-diacylglycerol <=> Phosphatidylserine. CDP-diacylglycerol + L-Serine <=> CMP + Phosphatidylserine (R01800, EC 2.7.8.8). Catalysed by CDP-diacylglycerol---serine O-phosphatidyltransferase: pssA (JWS13_34585).
- Phosphatidylserine <=> Phosphatidylethanolamine. Phosphatidylserine <=> Phosphatidylethanolamine + CO2 (R02055, EC 4.1.1.65). Catalysed by phosphatidylserine decarboxylase: JWS13_34590.
- Phosphatidate <=> CDP-diacylglycerol. CTP + Phosphatidate <=> Diphosphate + CDP-diacylglycerol (R01799, EC 2.7.7.41). Catalysed by phosphatidate cytidylyltransferase: JWS13_08370.
- Phosphatidate <=> 1-Acyl-sn-glycerol 3-phosphate. Phosphatidate + CoA <=> 1-Acyl-sn-glycerol 3-phosphate + Acyl-CoA (R02241, EC 2.3.1.51). Catalysed by 1-acyl-sn-glycerol-3-phosphate acyltransferase: JWS13_22145, JWS13_40635.
- Phosphatidylcholine <=> 1,2-Diacyl-sn-glycerol. Phosphatidylcholine + H2O <=> 1,2-Diacyl-sn-glycerol + Choline phosphate (R01312, EC 3.1.4.3). Catalysed by phospholipase C: JWS13_32885.
- 1,2-Diacyl-sn-glycerol <=> Phosphatidate. ATP + 1,2-Diacyl-sn-glycerol <=> ADP + Phosphatidate (R02240, EC 2.7.1.107). Catalysed by diacylglycerol kinase (ATP): JWS13_16580.
- Links Triacylglycerol and 1,2-Diacyl-sn-glycerol. Triacylglycerol + CoA <=> 1,2-Diacyl-sn-glycerol + Acyl-CoA (R02251, EC 2.3.1.20). Catalysed by wax synthase / diacylglycerol O-acyltransferase: JWS13_07250, JWS13_07900, JWS13_09495, JWS13_13365, JWS13_14690, JWS13_29075, JWS13_37965, JWS13_44930; diacylglycerol O-acyltransferase / trehalose O-mycolyltransferase / mycolyltransferase Ag85: JWS13_17200, JWS13_22745, JWS13_22750.
- Phosphatidylethanolamine <=> 1,2-Diacyl-sn-glycerol. Phosphatidylethanolamine + H2O <=> 1,2-Diacyl-sn-glycerol + Ethanolamine phosphate (R02052, EC 3.1.4.3). Catalysed by phospholipase C: JWS13_32885.
- ADP <=> ATP. ATP + NDP <=> ADP + Nucleoside triphosphate (R00331, EC 2.7.4.6). Catalysed by nucleoside-diphosphate kinase: ndk (JWS13_39650).
- L-Glutamate 5-semialdehyde <=> L-Glutamyl 5-phosphate. L-Glutamate 5-semialdehyde + Orthophosphate + NADP+ <=> L-Glutamyl 5-phosphate + NADPH + H+ (R03313, EC 1.2.1.41). Catalysed by glutamate-5-semialdehyde dehydrogenase: JWS13_39725.
- N-Acetyl-L-glutamate 5-semialdehyde <=> N-Acetyl-L-glutamate 5-phosphate. N-Acetyl-L-glutamate 5-semialdehyde + Orthophosphate + NADP+ <=> N-Acetyl-L-glutamate 5-phosphate + NADPH + H+ (R03443, EC 1.2.1.38). Catalysed by N-acetyl-gamma-glutamyl-phosphate reductase: JWS13_41440.
- N-Methylputrescine <=> 1-Methylpyrrolinium. N-Methylputrescine + Oxygen + H+ <=> 1-Methylpyrrolinium + Hydrogen peroxide + Ammonia (R04027, EC 1.4.3.21). Catalysed by primary-amine oxidase: JWS13_13620, JWS13_31950.
- S-Adenosylmethioninamine + Putrescine <=> Spermidine. S-Adenosylmethioninamine + Putrescine <=> 5'-Methylthioadenosine + Spermidine (R01920, EC 2.5.1.16). Catalysed by spermidine synthase: JWS13_33780.
- sn-Glycerol 3-phosphate <=> Glycerone phosphate. sn-Glycerol 3-phosphate + NAD+ <=> Glycerone phosphate + NADH + H+ (R00842, EC 1.1.1.94). Catalysed by glycerol-3-phosphate dehydrogenase (NAD(P)+): JWS13_08655, JWS13_33345.
- sn-Glycerol 3-phosphate <=> Glycerone phosphate. sn-Glycerol 3-phosphate + NADP+ <=> Glycerone phosphate + NADPH + H+ (R00844, EC 1.1.1.94). Catalysed by glycerol-3-phosphate dehydrogenase (NAD(P)+): JWS13_08655, JWS13_33345.
- sn-Glycerol 3-phosphate <=> Glycerone phosphate. sn-Glycerol 3-phosphate + FAD <=> Glycerone phosphate + FADH2 (R00848, EC 1.1.5.3). Catalysed by glycerol-3-phosphate dehydrogenase: JWS13_07710, glpD (JWS13_09825).
- sn-Glycerol 3-phosphate <=> 1-Acyl-sn-glycerol 3-phosphate. sn-Glycerol 3-phosphate + Acyl-CoA <=> 1-Acyl-sn-glycerol 3-phosphate + CoA (R00851, EC 2.3.1.15). Catalysed by glycerol-3-phosphate O-acyltransferase: JWS13_13370.

Name of this pathway: Biosynthesis of secondary metabolites - Rhodococcus pseudokoreensis
KEGG pathway rpsk01110
